AGORA 1.03 Helicobacter winghamensis ATCC BAA-430: Ubiquinone and other terpenoid-quinone biosynthesis
Organism: Helicobacter winghamensis ATCC BAA-430
3 reactions and 2 genes.

- 2-Demethylmenaquinone 8 + S-Adenosyl-L-methionine ⇌ S-Adenosyl-L-homocysteine + proton + Menaquinone 8 in the cytosol. S-adenosylmethione:2-demthylmenaquinone methyltransferase (menaquinone 8), encoded by 556267.4.peg.693.
- S-Adenosyl-L-methionine + Demethylphylloquinone ⇌ S-Adenosyl-L-homocysteine + proton + phylloquinone in the cytosol. 2-heptaprenyl-1,4-naphthoquinone methyltransferase (EC 2.1.1.163), encoded by 556267.4.peg.693 or 556267.4.peg.693.
- 4-hydroxybenzoate + all-trans-Octaprenyl diphosphate → 3-Octaprenyl-4-hydroxybenzoate + Diphosphate in the cytosol. Hydroxybenzoate octaprenyltransferase (EC 2.5.1.39), encoded by 556267.4.peg.915.